One subsystem of 837.83 (emmamglass/PATHGENN), a genome-scale metabolic model of Porphyromonas gingivalis: 15 reactions and 15 genes.
The model file names no subsystems; reactions are grouped by the subsystem or pathway that their identifiers have in BiGG, VMH, KEGG or MetaCyc, so a group may be only a fragment of its pathway.
Gene identifiers with a prefix, such as pgi:PG_0497, appear to be sequence matches in KEGG and can belong to other species.

- H2O + 5-Methylthioadenosine <-> 5-Methylthio-D-ribose + Adenine in the cytosol. 5'-methylthioadenosine nucleosidase (EC 3.2.2.16, 3.2.2.9), encoded by pgi:PG_0497.
- H2O + S-Adenosyl-homocysteine <-> S-Ribosylhomocysteine + Adenine in the cytosol. S-Adenosyl-L-homocysteine homocysteinylribohydrolase (EC 3.2.2.9), encoded by pgi:PG_0497.
- S-Ribosylhomocysteine -> N-(3-Oxododecanoyl)homoserine lactone + Homocysteine in the cytosol. S-(5-deoxy-D-ribos-5-yl)-L-homocysteine homocysteine-lyase[(4S)-4,5-dihydroxypentan-2,3-dione-forming] (EC 4.4.1.21), encoded by pgt:PGTDC60_1614.
- Homocysteine + 5-Methyltetrahydrofolate <-> L-Methionine + Tetrahydrofolate in the cytosol. 5-Methyltetrahydrofolate:L-homocysteine S-methyltransferase (EC 2.1.1.13), encoded by buy:D8S85_03065 or daa:AKL17_2636.
- 4-methylthio 2-oxobutyrate + L-Glutamate <-> 2-Oxoglutarate + L-Methionine in the cytosol. 2-keto-4-methylthiobutyrate transamination (EC 2.6.1.5, 2.6.1.57), encoded by mdv:C5Q96_00430.
- L-Cysteate + 2-Oxoglutarate <-> L-Glutamate + 3-Sulfopyruvate in the cytosol. L-Cysteate:2-oxoglutarate aminotransferase (EC 2.6.1.1), encoded by metz:METMT2_0222.
- 3-Sulfinoalanine + 2-Oxoglutarate <-> 3-Sulfinopyruvate + L-Glutamate in the cytosol. 3-Sulfino-L-Alanine:2-Oxoglutarate Aminotransferase (EC 2.6.1.1), encoded by metz:METMT2_0222.
- Mercaptopyruvate + L-Glutamate <-> 2-Oxoglutarate + L-Cysteine in the cytosol. CGT (EC 2.6.1.1, 2.6.1.3), encoded by metz:METMT2_0222.
- L-Cysteine + H2O -> NH3 + Pyruvate + H+ + H2S in the cytosol. L-Cysteine Hydrogen-Sulfide-Lyase (Deaminating; Pyruvate-Forming) (EC 4.1.99.1, 4.4.1.1, 4.4.1.28), encoded by mig:Metig_0767.
- H2S + O-Acetyl-L-serine -> Acetate + L-Cysteine in the cytosol. Cysteine Synthase (EC 2.5.1.47, 2.5.1.65), encoded by pfla:Pflav_073950.
- (2R)-3-Sulfolactate + NAD <-> 3-Sulfopyruvate + NADH + H+ in the cytosol. (R)-2-hydroxyacid:NAD+ oxidoreductase (EC 1.1.1.272, 1.1.1.337), encoded by pgi:PG_1949.
- H2O + L-Methionine -> 2-Oxobutyrate + MTTL + NH3 in the cytosol. L-Methionine methanethiol-lyase (deaminating) (EC 4.4.1.11), encoded by cbi:CLJ_B0032 or pgi:PG_0343.
- H2O + ATP + L-Methionine -> Phosphate + PPi + S-Adenosyl-L-methionine + H+ in the cytosol. Methionine Adenosyltransferase (EC 2.5.1.6), encoded by pgi:PG_1896.
- DNA cytosine + S-Adenosyl-L-methionine <-> DNA 5-methylcytosine + S-Adenosyl-homocysteine + H+ in the cytosol. DNA (cytosine-5-)-methyltransferase (EC 2.1.1.37), encoded by ank:AnaeK_3948 or chm:B842_05150.
- L-Serine <-> Dehydroalanine + H2O in the cytosol. L-Serine hydro-lyase (deaminating) (EC 4.3.1.17), encoded by pgi:PG_0084.

Subsystem: Cysteine and methionine metabolism